Gut microbiome atlas model msp_0654: Glycerophospholipid metabolism
Organism: Firmicutes bacterium CAG:103 (metagenomic species pangenome msp_0654)
11 reactions.
The model file names no subsystems; reactions are grouped by the subsystem or pathway that their identifiers have in BiGG, VMH, KEGG or MetaCyc, so a group may be only a fragment of its pathway.

- H2O + Glycerophosphocholine → Glycerol-3-phosphate + Choline in the cytosol. sn-Glycero-3-phosphocholine glycerophosphohydrolase (EC 3.1.4.2, 3.1.4.46), no gene assigned.
- FAD + Glycerol-3-phosphate ⇌ Glycerone-phosphate + FADH2 in the cytosol. sn-Glycerol-3-phosphate:(acceptor) 2-oxidoreductase (EC 1.1.99.5), no gene assigned.
- NADH + H+ + Glycerone-phosphate → NAD + Glycerol-3-phosphate in the cytosol. sn-Glycerol-3-phosphate:NAD+ 2-oxidoreductase (EC 1.1.1.8, 1.1.1.94, 1.1.1.261), no gene assigned.
- CTP + Glycerol-3-phosphate ⇌ PPi + CDPglycerol in the cytosol. CTP:sn-glycerol-3-phosphate cytidylyltransferase (EC 2.7.7.39), no gene assigned.
- Glycerol-3-phosphate + CDP-diacylglycerol → CMP + Phosphatidylglycerophosphate in the cytosol. CDPdiacylglycerol:sn-glycerol-3-phosphate 3-phosphatidyltransferase (EC 2.7.8.5), no gene assigned.
- H2O + Phosphatidylglycerophosphate → Phosphate + H+ + Phosphatidylglycerol in the cytosol. Phosphatidylglycerophosphate phosphohydrolase (EC 3.1.3.27), no gene assigned.
- 2 Phosphatidylglycerol ⇌ Glycerol + Cardiolipin in the cytosol. cardiolipin synthase (EC 2.7.8.-), no gene assigned.
- NADPH + H+ + Glycerone-phosphate → NADP + Glycerol-3-phosphate in the cytosol. sn-Glycerol-3-phosphate:NADP+ 2-oxidoreductase (EC 1.1.1.261, 1.1.1.94), no gene assigned.
- H2O + Glycerophosphoethanolamine → Glycerol-3-phosphate + Aminoethanol in the cytosol. sn-Glycero-3-phosphoethanolamine glycerophosphohydrolase (EC 3.1.4.2, 3.1.4.46), no gene assigned.
- CTP + 1,2-diacyl-sn-glycerol 3-phosphate ⇌ PPi + CDP-diacylglycerol in the cytosol. CTP:phosphatidate cytidyltransferase (EC 2.7.7.41), no gene assigned.
- NADPH + H+ + Acylglycerone phosphate → NADP + 1-Acyl-sn-glycerol 3-phosphate in the cytosol. rxn06233 (EC 1.1.1.101), no gene assigned.